A KEGG organism pathway
Organism: Corynebacterium pseudotuberculosis 267 (Prokaryotes > Bacteria > Actinomycetota > Corynebacterium)
Derived from the reference map by orthology, which does not show that the pathway is active here.

## Reactions
* L-Aspartate => 4-Phospho-L-aspartate. ATP + L-Aspartate <=> ADP + 4-Phospho-L-aspartate (R00480, EC 2.7.2.4). Catalysed by aspartate kinase: lysC (Cp267_0179).
* Pyruvate + L-Aspartate 4-semialdehyde => (2S,4S)-4-Hydroxy-2,3,4,5-tetrahydrodipicolinate. L-Aspartate 4-semialdehyde + Pyruvate <=> (2S,4S)-4-Hydroxy-2,3,4,5-tetrahydrodipicolinate + H2O (R10147, EC 4.3.3.7). Catalysed by 4-hydroxy-tetrahydrodipicolinate synthase: dapA (Cp267_1321), dapA1 (Cp267_1702), nanL (Cp267_2145).
* (2S,4S)-4-Hydroxy-2,3,4,5-tetrahydrodipicolinate => 2,3,4,5-Tetrahydrodipicolinate. 2,3,4,5-Tetrahydrodipicolinate + NAD+ + H2O <=> (2S,4S)-4-Hydroxy-2,3,4,5-tetrahydrodipicolinate + NADH + H+ (R04198, EC 1.17.1.8). Catalysed by 4-hydroxy-tetrahydrodipicolinate reductase: dapB (Cp267_1323).
* (2S,4S)-4-Hydroxy-2,3,4,5-tetrahydrodipicolinate => 2,3,4,5-Tetrahydrodipicolinate. 2,3,4,5-Tetrahydrodipicolinate + NADP+ + H2O <=> (2S,4S)-4-Hydroxy-2,3,4,5-tetrahydrodipicolinate + NADPH + H+ (R04199, EC 1.17.1.8). Catalysed by 4-hydroxy-tetrahydrodipicolinate reductase: dapB.

## Other genes on the map
* asd (Cp267_0182): Aspartate-semialdehyde dehydrogenase [K00133; EC 1.2.1.11]

This pathway is Monobactam biosynthesis - Corynebacterium pseudotuberculosis 267.
KEGG pathway cor00261
Class: Metabolism > Biosynthesis of other secondary metabolites

Monobactams are beta-lactam antibiotics containing a monocyclic beta-lactam nucleus, which is structurally different from penicillin and cephalosporin core structures with another fused ring. This diagram shows biosynthesis of nocardicin A, a naturally occurring monobactam, via the pentapeptide formed by condensation of L-4-hydroxyphenylglycine (L-pHPG), L-arginine and L-serine. Other naturally occurring monobactams are also shown but the biosynthetic pathway is not yet fully characterized. Sulfazecin and other 3-aminomonobactamic acid derivatives are derived from serine or threonine, and tabtoxinine-beta-lactam is a phytotoxin. Aztreonam, a synthetic monobactam originally isolated as SQ 26,180 from Chromobacterium violaceum, is the first clinically used monobactam.
